AGORA2 Salmonella enterica subsp enterica serovar Enteritidis str CVM 69 4941: Terpenoid backbone biosynthesis
Organism: Salmonella enterica subsp enterica serovar Enteritidis str CVM 69 4941
15 reactions and 9 genes.

1. 1-deoxy-D-xylulose 5-phosphate synthase (DXPS), EC 4.1.3.37
   Glyceraldehyde 3-phosphate + proton + Pyruvate -> Carbon dioxide + 1-deoxy-D-xylulose 5-phosphate  (cytosol)
   Genes: 930768.3.1555.peg

2. 1-deoxy-D-xylulose reductoisomerase, reversible (DXPRIr), EC 1.1.1.267
   1-deoxy-D-xylulose 5-phosphate + proton + Nicotinamide adenine dinucleotide phosphate - reduced <-> 2-C-methyl-D-erythritol 4-phosphate + Nicotinamide adenine dinucleotide phosphate  (cytosol)
   Genes: SEEE4941_RS29750

3. 2-C-methyl-D-erythritol 4-phosphate cytidylyltransferase (MEPCT), EC 2.7.7.60
   2-C-methyl-D-erythritol 4-phosphate + CTP + proton -> 4-(cytidine 5-diphospho)-2-C-methyl-D-erythritol + Diphosphate  (cytosol)
   Genes: SEEE4941_RS45210

4. 4-(cytidine 5-diphospho)-2-C-methyl-D-erythritol kinase (CDPMEK), EC 2.7.1.148
   4-(cytidine 5-diphospho)-2-C-methyl-D-erythritol + ATP -> 2-phospho-4-(cytidine 5-diphospho)-2-C-methyl-D-erythritol + ADP + proton  (cytosol)
   Genes: SEEE4941_RS37655

5. 2-C-methyl-D-erythritol 2,4-cyclodiphosphate synthase (MECDPS), EC 4.6.1.12
   2-phospho-4-(cytidine 5-diphospho)-2-C-methyl-D-erythritol -> 2-C-methyl-D-erythritol 2,4-cyclodiphosphate + CMP  (cytosol)
   Genes: SEEE4941_RS45205

6. 2C-methyl-D-erythritol 2,4 cyclodiphosphate dehydratase (MECDPDH2), EC 1.17.7.1
   2-C-methyl-D-erythritol 2,4-cyclodiphosphate + Nicotinamide adenine dinucleotide - reduced -> 1-hydroxy-2-methyl-2-(E)-butenyl 4-diphosphate + Water + Nicotinamide adenine dinucleotide  (cytosol)
   Genes: SEEE4941_RS25290

7. 1-hydroxy-2-methyl-2-(E)-butenyl 4-diphosphate reductase (dmpp) (DMPPS), EC 1.17.1.2
   1-hydroxy-2-methyl-2-(E)-butenyl 4-diphosphate + proton + Nicotinamide adenine dinucleotide - reduced -> Dimethylallyl diphosphate + Water + Nicotinamide adenine dinucleotide  (cytosol)
   Genes: SEEE4941_RS36895

8. 4-hydroxy-3-methylbut-2-enyl diphosphate reductase (NADP), reversible (DMPPS2r), EC 1.17.1.2
   1-hydroxy-2-methyl-2-(E)-butenyl 4-diphosphate + proton + Nicotinamide adenine dinucleotide phosphate - reduced <-> Dimethylallyl diphosphate + Water + Nicotinamide adenine dinucleotide phosphate  (cytosol)
   Genes: SEEE4941_RS36895

9. 1-hydroxy-2-methyl-2-(E)-butenyl 4-diphosphate reductase (ipdp) (IPDPS), EC 1.17.1.2
   1-hydroxy-2-methyl-2-(E)-butenyl 4-diphosphate + proton + Nicotinamide adenine dinucleotide - reduced -> Water + Isopentenyl diphosphate + Nicotinamide adenine dinucleotide  (cytosol)
   Genes: SEEE4941_RS36895

10. geranylgeranyltranstransferase (GGTT), EC 2.5.1.81
   2-trans,6-trans,10-trans-geranylgeranyl diphosphate(3-) + Isopentenyl diphosphate -> all-trans-Pentaprenyl diphosphate + Diphosphate  (cytosol)
   Genes: SEEE4941_RS40615

11. trans-pentaprenyltranstransferase (PPTT), EC 2.5.1.90
   Isopentenyl diphosphate + all-trans-Pentaprenyl diphosphate -> all-trans-Hexaprenyl diphosphate + Diphosphate  (cytosol)
   Genes: SEEE4941_RS40615

12. trans-hexaprenyltranstransferase (HEXTT), EC 2.5.1.30
   all-trans-Hexaprenyl diphosphate + Isopentenyl diphosphate -> all-trans-Heptaprenyl diphosphate + Diphosphate  (cytosol)
   Genes: SEEE4941_RS40615

13. all-trans-Heptaprenyltransferase (HETT), EC 2.5.1.90
   all-trans-Heptaprenyl diphosphate + Isopentenyl diphosphate -> all-trans-Octaprenyl diphosphate + Diphosphate  (cytosol)
   Genes: SEEE4941_RS40615

14. isopentenyl-diphosphateNAD(P)+ oxidoreductase (IPDPS2), EC 1.17.1.2
   1-hydroxy-2-methyl-2-(E)-butenyl 4-diphosphate + proton + Nicotinamide adenine dinucleotide phosphate - reduced -> Water + Isopentenyl diphosphate + Nicotinamide adenine dinucleotide phosphate  (cytosol)
   Genes: SEEE4941_RS36895

15. solanesyl-diphosphate:4-hydroxybenzoate nonaprenyltransferase (SDPNPT)
   4-hydroxybenzoate + all-trans-Nonaprenyl diphosphate; solanesyl diphosphate <-> Nonaprenyl-4-hydroxybenzoate + Diphosphate  (cytosol)
   Genes: SEEE4941_RS25960